One subsystem of AGORA2 Enterococcus faecalis B2535, a genome-scale metabolic model of Enterococcus faecalis B2535, version 2.01: 6 reactions and 6 genes.

1. glutamate racemase, EC 5.1.1.3
   D-Glutamate <-> L-glutamate  (cytosol)
   Genes: 1157358.3.1073.peg

2. L-Alanine Transaminase, EC 2.6.1.2
   2-Oxoglutarate + L-alanine <-> L-glutamate + Pyruvate  (cytosol)
   Genes: 1157358.3.1256.peg

3. Glutamine Synthetase, EC 6.3.1.2
   ATP + L-glutamate + Ammonium -> ADP + L-glutamine + proton + hydrogenphosphate  (cytosol)
   Genes: 1157358.3.2062_18.peg

4. L-Glutamate:NADP+ oxidoreductase (transaminating), EC 1.4.1.13
   2 L-glutamate + Nicotinamide adenine dinucleotide phosphate <-> 2-Oxoglutarate + L-glutamine + proton + Nicotinamide adenine dinucleotide phosphate - reduced  (cytosol)
   Genes: unknown gene and (S9Y_RS16850 or S9Y_RS16750)

5. glutamate synthase (NADH2), EC 1.4.1.13
   2-Oxoglutarate + L-glutamine + proton + Nicotinamide adenine dinucleotide - reduced -> 2 L-glutamate + Nicotinamide adenine dinucleotide  (cytosol)
   Genes: 1157358.3.2354_2.peg

6. 1-pyrroline-5-carboxylate dehydrogenase, EC 1.5.1.12
   1-Pyrroline-5-carboxylate + 2 Water + Nicotinamide adenine dinucleotide -> L-glutamate + proton + Nicotinamide adenine dinucleotide - reduced  (cytosol)

Genes: 1157358.3.1256.peg, 1157358.3.2062_18.peg, S9Y_RS16850, S9Y_RS16750, 1157358.3.1073.peg, 1157358.3.2354_2.peg

Subsystem: Glutamate metabolism